One subsystem of AGORA2 Enterococcus faecalis TX1342, a genome-scale metabolic model of Enterococcus faecalis TX1342, version 2.01: 156 reactions and 22 genes (part 1 of 2).

- 14-methyl-hexa-decanoyl-ACP + Coenzyme A <-> acyl carrier protein + fa12coa,Anteiso-C17:0 CoA Anteisoheptadecanoyl-CoA in the cytosol. 14-methyl-hexa-decanoyl-ACP[acyl-carrier-protein] transferase (EC 2.3.1.180), encoded by HMPREF9518_RS04680.
- 2-methylbutanoyl-CoA(4-) + acyl carrier protein <-> 2-methylbutanoyl-ACP,2-methylbutyryl-ACP + Coenzyme A in the cytosol. 2-methylbutanoyl-CoA[acyl-carrier-protein] transferase (EC 2.3.1.180), encoded by HMPREF9518_RS04680.
- 12-methyl-tetra-decanoyl-ACP + Coenzyme A <-> acyl carrier protein + fa4coa,Anteiso-C15:0 CoA Anteisopentadecanoyl-CoA in the cytosol. 12-methyl-tetra-decanoyl-ACP[acyl-carrier-protein] transferase (EC 2.3.1.180), encoded by HMPREF9518_RS04680.
- acyl carrier protein + isobutyryl-CoA(4-) <-> 2-methylpropionyl-ACP,isobutyryl-ACP + Coenzyme A in the cytosol. 2-methylpropionyl-CoA[acyl-carrier-protein] transferase (EC 2.3.1.180), encoded by HMPREF9518_RS04680.
- 14-methyl-pentadecanoyl-ACP + Coenzyme A <-> acyl carrier protein + fa6coa,Iso-C16:0 CoA Isohexadecanoyl-CoA in the cytosol. 14-methyl-pentadecanoyl-ACP[acyl-carrier-protein] transferase (EC 2.3.1.180), encoded by HMPREF9518_RS04680.
- 15-methyl-hexa-decanoyl-ACP + Coenzyme A <-> acyl carrier protein + fa11coa, Iso-C17:0 CoA Isoheptadecanoyl-CoA in the cytosol. 15-methyl-hexa-decanoyl-ACP[acyl-carrier-protein] transferase (EC 2.3.1.180), encoded by HMPREF9518_RS04680.
- 13-methyl-tetra-decanoyl-ACP + Coenzyme A <-> acyl carrier protein + fa3coa,Iso-C15:0 CoA Isopentadecanoyl-CoA in the cytosol. 13-methyl-tetra-decanoyl-ACP[acyl-carrier-protein] transferase (EC 2.3.1.180), encoded by HMPREF9518_RS04680.
- 12-methyl-tridecanoyl-ACP + Coenzyme A <-> acyl carrier protein + fa1coa,Iso-C14:0 CoA Isotetradecanoyl-CoA in the cytosol. 12-methyl-tridecanoyl-ACP[acyl-carrier-protein] transferase (EC 2.3.1.180), encoded by HMPREF9518_RS04680.
- acyl carrier protein + Isovaleryl-CoA <-> 3-methylbutanoyl-ACP,isovaleryl-ACP + Coenzyme A in the cytosol. 3-methylbutanoyl-CoA[acyl-carrier-protein] transferase (EC 2.3.1.180), encoded by HMPREF9518_RS04680.
- Coenzyme A + Palmitoyl-ACP (n-C16:0ACP) <-> acyl carrier protein + Palmitoyl-CoA (n-C16:0CoA) in the cytosol. hexadecanoyl-ACP[acyl-carrier-protein] transferase (EC 2.3.1.180), encoded by HMPREF9518_RS04680.
- Coenzyme A + Octadecanoyl-ACP (n-C18:0ACP) <-> acyl carrier protein + Stearoyl-CoA (n-C18:0CoA) in the cytosol. stearyl-ACP[acyl-carrier-protein] transferase (EC 2.3.1.180), encoded by HMPREF9518_RS04680.
- Coenzyme A + Myristoyl-ACP (n-C14:0ACP) <-> acyl carrier protein + Tetradecanoyl-CoA (n-C14:0CoA) in the cytosol. tetradecanoyl-ACP[acyl-carrier-protein] transferase (EC 2.3.1.180), encoded by HMPREF9518_RS04680.
- 1-tetradecanoyl-sn-glycerol 3-phosphate + Tetradecanoyl-CoA (n-C14:0CoA) -> Coenzyme A + 1,2-ditetradecanoyl-sn-glycerol 3-phosphate in the cytosol. myristoyl-1-acylglycerol-3-phosphate O-acyltransferase (EC 2.3.1.51), encoded by HMPREF9518_RS11780.
- CTP + proton + 1,2-ditetradecanoyl-sn-glycerol 3-phosphate -> CDP-1,2-ditetradecanoylglycerol + Diphosphate in the cytosol. CDP-diacylglycerol synthetase (n-C14:0) (EC 2.7.7.41), encoded by HMPREF9518_RS12520.
- CDP-1,2-ditetradecanoylglycerol + Glycerol 3-phosphate -> CMP + proton + Phosphatidylglycerophosphate (ditetradecanoyl, n-C14:0) in the cytosol. Phosphatidylglycerol synthase (n-C14:0) (EC 2.7.8.5), encoded by HMPREF9518_RS08285.
- 1-octadecanoyl-sn-glycerol 3-phosphate + Stearoyl-CoA (n-C18:0CoA) -> Coenzyme A + 1,2-dioctadecanoyl-sn-glycerol 3-phosphate in the cytosol. stearoyl-1-acylglycerol-3-phosphate O-acyltransferase (EC 2.3.1.51), encoded by HMPREF9518_RS11780.
- CTP + proton + 1,2-dioctadecanoyl-sn-glycerol 3-phosphate -> CDP-1,2-dioctadecanoylglycerol + Diphosphate in the cytosol. CDP-diacylglycerol synthetase (n-C18:0) (EC 2.7.7.41), encoded by HMPREF9518_RS12520.
- CDP-1,2-dioctadecanoylglycerol + Glycerol 3-phosphate -> CMP + proton + Phosphatidylglycerophosphate (dioctadecanoyl, n-C18:0) in the cytosol. Phosphatidylglycerol synthase (n-C18:0) (EC 2.7.8.5), encoded by HMPREF9518_RS08285.
- Water + Phosphatidylglycerophosphate (dioctadecanoyl, n-C18:0) -> Phosphatidylglycerol (dioctadecanoyl, n-C18:0) + hydrogenphosphate in the cytosol. phosphatidylglycerol phosphate phosphatase (n-C18:0) (EC 3.1.3.27), no gene assigned.
- 2 Phosphatidylglycerol (dioctadecanoyl, n-C18:0) <-> cardiolipin (tetraoctadecanoyl, n-C18:0) + Glycerol in the cytosol. stearoyl-cardiolipin synthase (EC 2.7.8.-), encoded by HMPREF9518_RS10375 or HMPREF9518_RS15105.
- 2 Phosphatidylglycerol (ditetradecanoyl, n-C14:0) <-> cardiolipin (tetratetradecanoyl, n-C14:0) + Glycerol in the cytosol. myristoyl-cardiolipin synthase (EC 2.7.8.-), encoded by HMPREF9518_RS10375 or HMPREF9518_RS15105.
- 2 Phosphatidylglycerol (dihexadecanoyl, n-C16:0) <-> cardiolipin (tetrahexadecanoyl, n-C16:0) + Glycerol in the cytosol. palmitoyl-cardiolipin synthase (EC 2.7.8.-), encoded by HMPREF9518_RS10375 or HMPREF9518_RS15105.
- 2 Phosphatidylglycerol (12-methyl-tetradecanoyl, anteiso-C15) <-> cardiolipin (12-methyl-tetradecanoyl, anteiso-C15) + Glycerol in the cytosol. anteisopentadecanoyl-cardiolipin synthase (EC 2.7.8.-), encoded by HMPREF9518_RS10375 or HMPREF9518_RS15105.
- 2 Phosphatidylglycerol (14-methyl-hexadecanoyl, anteiso-C17) <-> cardiolipin (14-methyl-hexadecanoyl, anteiso-C17) + Glycerol in the cytosol. anteisoheptadecanoyl-cardiolipin synthase (EC 2.7.8.-), encoded by HMPREF9518_RS15105 or HMPREF9518_RS10375.
- 2 Phosphatidylglycerol (12-methyltridecanoyl, iso-C14) <-> cardiolipin (12-methyl-tridecanoyl, iso-C14) + Glycerol in the cytosol. isotetradecanoyl-cardiolipin synthase (EC 2.7.8.-), encoded by HMPREF9518_RS15105 or HMPREF9518_RS10375.
- 2 Phosphatidylglycerol (13-methyltetradecanoyl, iso-C15) <-> cardiolipin (13-methyl-tetradecanoyl, iso-C15) + Glycerol in the cytosol. isopentadecanoyl-cardiolipin synthase (EC 2.7.8.-), encoded by HMPREF9518_RS15105 or HMPREF9518_RS10375.
- 2 Phosphatidylglycerol (14-methylpentadecanoyl, iso-C16) <-> cardiolipin (14-methyl-pentadecanoyl, iso-C16) + Glycerol in the cytosol. isohexadecanoyl-cardiolipin synthase (EC 2.7.8.-), encoded by HMPREF9518_RS15105 or HMPREF9518_RS10375.
- 2 Phosphatidylglycerol (15-methyl-hexadecanoyl, iso-C17) <-> cardiolipin (15-methyl-hexadecanoyl, iso-C17) + Glycerol in the cytosol. isoheptadecanoyl-cardiolipin synthase (EC 2.7.8.-), encoded by HMPREF9518_RS15105 or HMPREF9518_RS10375.
- Glycerol + Nicotinamide adenine dinucleotide -> glycerone + proton + Nicotinamide adenine dinucleotide - reduced in the cytosol. Glycerol dehydrogenase (EC 1.1.1.6), encoded by HMPREF9518_RS14200 or HMPREF9518_RS08315 or HMPREF9518_RS03685.
- ATP + Glycerol -> ADP + Glycerol 3-phosphate + proton in the cytosol. Glycerol Kinase (EC 2.7.1.30), encoded by HMPREF9518_RS16520.
- Dodecanoyl-ACP (n-C12:0ACP) + Glycerol 3-phosphate -> 1-acyl-sn-glycerol 3-phosphate(2-) + acyl carrier protein in the cytosol. glycerol-3-phosphate acyltransferase (C12:0) (EC 2.3.1.15), encoded by unknown gene and HMPREF9518_RS08450.
- 1-acyl-sn-glycerol 3-phosphate(2-) + Dodecanoyl-ACP (n-C12:0ACP) -> acyl carrier protein + 1,2-didodecanoyl-sn-glycerol 3-phosphate in the cytosol. 1-tetradecanoyl-sn-glycerol 3-phosphate O-acyltransferase (n-C12:0) (EC 2.3.1.51), encoded by HMPREF9518_RS11780.
- CTP + proton + 1,2-didodecanoyl-sn-glycerol 3-phosphate -> CDP-1,2-didodecanoylglycerol + Diphosphate in the cytosol. CDP-diacylglycerol synthetase (n-C12:0) (EC 2.7.7.41), encoded by HMPREF9518_RS12520.
- CDP-1,2-didodecanoylglycerol + Glycerol 3-phosphate -> CMP + proton + Phosphatidylglycerophosphate (didodecanoyl, n-C12:0) in the cytosol. Phosphatidylglycerol synthase (n-C12:0) (EC 2.7.8.5), encoded by HMPREF9518_RS08285.
- 1-acyl-sn-glycerol 3-phosphate(2-) + Water -> laurate + Glycerol 3-phosphate + proton in the cytosol. Lysophospholipase L1 (2-acylglycerophosphotidate, n-C12:0) (EC 3.1.1.5), encoded by HMPREF9518_RS07230.
- Glycerol 3-phosphate + Myristoyl-ACP (n-C14:0ACP) -> 1-tetradecanoyl-sn-glycerol 3-phosphate + acyl carrier protein in the cytosol. glycerol-3-phosphate acyltransferase (C14:0) (EC 2.3.1.15), encoded by HMPREF9518_RS08450 and unknown gene.
- 1-tetradecanoyl-sn-glycerol 3-phosphate + Myristoyl-ACP (n-C14:0ACP) -> acyl carrier protein + 1,2-ditetradecanoyl-sn-glycerol 3-phosphate in the cytosol. 1-tetradecanoyl-sn-glycerol 3-phosphate O-acyltransferase (n-C14:0) (EC 2.3.1.51), encoded by HMPREF9518_RS11780.
- 1-tetradecanoyl-sn-glycerol 3-phosphate + Water -> Glycerol 3-phosphate + proton + tetradecanoate (n-C14:0) in the cytosol. Lysophospholipase L1 (2-acylglycerophosphotidate, n-C14:0) (EC 3.1.1.5), encoded by HMPREF9518_RS07230.
- Glycerol 3-phosphate + cis-tetradec-7-enoyl-[acyl-carrier protein] (n-C14:1) -> 1-tetradec-7-enoyl-sn-glycerol 3-phosphate + acyl carrier protein in the cytosol. glycerol-3-phosphate acyltransferase (C14:1) (EC 2.3.1.15), encoded by unknown gene and HMPREF9518_RS08450.
- 1-tetradec-7-enoyl-sn-glycerol 3-phosphate + cis-tetradec-7-enoyl-[acyl-carrier protein] (n-C14:1) -> acyl carrier protein + 1,2-ditetradec-7-enoyl-sn-glycerol 3-phosphate in the cytosol. 1-tetradec-7-enoyl-sn-glycerol 3-phosphate O-acyltransferase (n-C14:1) (EC 2.3.1.51), encoded by HMPREF9518_RS11780.
- CTP + proton + 1,2-ditetradec-7-enoyl-sn-glycerol 3-phosphate -> CDP-1,2-ditetradec-7-enoylglycerol + Diphosphate in the cytosol. CDP-diacylglycerol synthetase (n-C14:1) (EC 2.7.7.41), encoded by HMPREF9518_RS12520.
- CDP-1,2-ditetradec-7-enoylglycerol + Glycerol 3-phosphate -> CMP + proton + Phosphatidylglycerophosphate (ditetradec-7-enoyl, n-C14:1) in the cytosol. Phosphatidylglycerol synthase (n-C14:1) (EC 2.7.8.5), encoded by HMPREF9518_RS08285.
- 1-tetradec-7-enoyl-sn-glycerol 3-phosphate + Water -> Glycerol 3-phosphate + proton + tetradecenoate (n-C14:1) in the cytosol. Lysophospholipase L1 (2-acylglycerophosphotidate, n-C14:1) (EC 3.1.1.5), encoded by HMPREF9518_RS07230.
- Glycerol 3-phosphate + Palmitoyl-ACP (n-C16:0ACP) -> 1-hexadecanoyl-sn-glycerol 3-phosphate + acyl carrier protein in the cytosol. glycerol-3-phosphate acyltransferase (C16:0) (EC 2.3.1.15), encoded by HMPREF9518_RS08450 and unknown gene.
- 1-hexadecanoyl-sn-glycerol 3-phosphate + Palmitoyl-CoA (n-C16:0CoA) -> Coenzyme A + 1,2-dihexadecanoyl-sn-glycerol 3-phosphate in the cytosol. palmitoyl-1-acylglycerol-3-phosphate O-acyltransferase (EC 2.3.1.51), encoded by HMPREF9518_RS11780.
- CTP + proton + 1,2-dihexadecanoyl-sn-glycerol 3-phosphate -> CDP-1,2-dihexadecanoylglycerol + Diphosphate in the cytosol. CDP-diacylglycerol synthetase (n-C16:0) (EC 2.7.7.41), encoded by HMPREF9518_RS12520.
- CDP-1,2-dihexadecanoylglycerol + Glycerol 3-phosphate -> CMP + proton + Phosphatidylglycerophosphate (dihexadecanoyl, n-C16:0) in the cytosol. Phosphatidylglycerol synthase (n-C16:0) (EC 2.7.8.5), encoded by HMPREF9518_RS08285.
- 1-hexadecanoyl-sn-glycerol 3-phosphate + Palmitoyl-ACP (n-C16:0ACP) -> acyl carrier protein + 1,2-dihexadecanoyl-sn-glycerol 3-phosphate in the cytosol. 1-hexadecanoyl-sn-glycerol 3-phosphate O-acyltransferase (n-C16:0) (EC 2.3.1.51), encoded by HMPREF9518_RS11780.
- 1-hexadecanoyl-sn-glycerol 3-phosphate + Water -> Glycerol 3-phosphate + proton + Hexadecanoate (n-C16:0) in the cytosol. Lysophospholipase L1 (2-acylglycerophosphotidate, n-C16:0) (EC 3.1.1.5), encoded by HMPREF9518_RS07230.
- Glycerol 3-phosphate + cis-hexadec-9-enoyl-[acyl-carrier protein] (n-C16:1) -> 1-hexadec-9-enoyl-sn-glycerol 3-phosphate + acyl carrier protein in the cytosol. glycerol-3-phosphate acyltransferase (C16:1) (EC 2.3.1.15), encoded by HMPREF9518_RS08450 and unknown gene.
- 1-hexadec-9-enoyl-sn-glycerol 3-phosphate + cis-hexadec-9-enoyl-[acyl-carrier protein] (n-C16:1) -> acyl carrier protein + 1,2-dihexadec-9-enoyl-sn-glycerol 3-phosphate in the cytosol. 1-hexadec-7-enoyl-sn-glycerol 3-phosphate O-acyltransferase (n-C16:1) (EC 2.3.1.51), encoded by HMPREF9518_RS11780.
- CTP + proton + 1,2-dihexadec-9-enoyl-sn-glycerol 3-phosphate -> CDP-1,2-dihexadec-9-enoylglycerol + Diphosphate in the cytosol. CDP-diacylglycerol synthetase (n-C16:1) (EC 2.7.7.41), encoded by HMPREF9518_RS12520.
- CDP-1,2-dihexadec-9-enoylglycerol + Glycerol 3-phosphate -> CMP + proton + Phosphatidylglycerophosphate (dihexadec-9-enoyl, n-C16:1) in the cytosol. Phosphatidylglycerol synthase (n-C16:1) (EC 2.7.8.5), encoded by HMPREF9518_RS08285.
- 1-hexadec-9-enoyl-sn-glycerol 3-phosphate + Water -> Glycerol 3-phosphate + proton + Hexadecenoate (n-C16:1) in the cytosol. Lysophospholipase L1 (2-acylglycerophosphotidate, n-C16:1) (EC 3.1.1.5), encoded by HMPREF9518_RS07230.
- Glycerol 3-phosphate + Octadecanoyl-ACP (n-C18:0ACP) -> 1-octadecanoyl-sn-glycerol 3-phosphate + acyl carrier protein in the cytosol. glycerol-3-phosphate acyltransferase (C18:0) (EC 2.3.1.15), encoded by HMPREF9518_RS08450 and unknown gene.
- 1-octadecanoyl-sn-glycerol 3-phosphate + Octadecanoyl-ACP (n-C18:0ACP) -> acyl carrier protein + 1,2-dioctadecanoyl-sn-glycerol 3-phosphate in the cytosol. 1-octadecanoyl-sn-glycerol 3-phosphate O-acyltransferase (n-C18:0) (EC 2.3.1.51), encoded by HMPREF9518_RS11780.
- Water + 1,2-dioctadecanoyl-sn-glycerol 3-phosphate -> 1,2-Diacyl-sn-glycerol (dioctadecanoyl, n-C18:0) + hydrogenphosphate in the cytosol. Phosphatidate phosphatase (n-C18:0) (EC 3.1.3.4), no gene assigned.
- 1,2-Diacyl-sn-glycerol (dioctadecanoyl, n-C18:0) + ATP -> ADP + proton + 1,2-dioctadecanoyl-sn-glycerol 3-phosphate in the cytosol. diacylglycerol kinase (n-C18:0) (EC 2.7.1.107), encoded by HMPREF9518_RS12895.
- 1-octadecanoyl-sn-glycerol 3-phosphate + Water -> Glycerol 3-phosphate + proton + octadecanoate (n-C18:0) in the cytosol. Lysophospholipase L1 (2-acylglycerophosphotidate, n-C18:0) (EC 3.1.1.5), encoded by HMPREF9518_RS07230.
- Glycerol 3-phosphate + cis-octadec-11-enoyl-[acyl-carrier protein] (n-C18:1) -> 1-octadec-11-enoyl-sn-glycerol 3-phosphate + acyl carrier protein in the cytosol. glycerol-3-phosphate acyltransferase (C18:1) (EC 2.3.1.15), encoded by HMPREF9518_RS08450 and unknown gene.
- 1-octadec-11-enoyl-sn-glycerol 3-phosphate + cis-octadec-11-enoyl-[acyl-carrier protein] (n-C18:1) -> acyl carrier protein + 1,2-dioctadec-11-enoyl-sn-glycerol 3-phosphate in the cytosol. 1-octadec-7-enoyl-sn-glycerol 3-phosphate O-acyltransferase (n-C18:1) (EC 2.3.1.51), encoded by HMPREF9518_RS11780.
- CTP + proton + 1,2-dioctadec-11-enoyl-sn-glycerol 3-phosphate -> CDP-1,2-dioctadec-11-enoylglycerol + Diphosphate in the cytosol. CDP-diacylglycerol synthetase (n-C18:1) (EC 2.7.7.41), encoded by HMPREF9518_RS12520.
- CDP-1,2-dioctadec-11-enoylglycerol + Glycerol 3-phosphate -> CMP + proton + Phosphatidylglycerophosphate (dioctadec-11-enoyl, n-C18:1) in the cytosol. Phosphatidylglycerol synthase (n-C18:1) (EC 2.7.8.5), encoded by HMPREF9518_RS08285.
- 1-octadec-11-enoyl-sn-glycerol 3-phosphate + Water -> Glycerol 3-phosphate + proton + octadecenoate (n-C18:1) in the cytosol. Lysophospholipase L1 (2-acylglycerophosphotidate, n-C18:1) (EC 3.1.1.5), encoded by HMPREF9518_RS07230.
- fa4coa,Anteiso-C15:0 CoA Anteisopentadecanoyl-CoA + Glycerol 3-phosphate + proton -> 1-anteisopentadecanoyl-sn-glycerol 3-phosphate (12-methyl-tetradecanoyl, anteiso-C15) + Coenzyme A in the cytosol. anteisopentadecanoyl-glycerol-3-phosphate O-acyltransferase (EC 2.3.1.15), encoded by unknown gene and HMPREF9518_RS08450.
- 1-anteisopentadecanoyl-sn-glycerol 3-phosphate (12-methyl-tetradecanoyl, anteiso-C15) + fa4coa,Anteiso-C15:0 CoA Anteisopentadecanoyl-CoA -> Coenzyme A + proton + 1,2-dianteisopentadecanoyl-sn-glycerol 3-phosphate (12-methyl-tetradecanoyl, anteiso-C15) in the cytosol. anteisopentadecanoyl-1-acylglycerol-3-phosphate O-acyltransferase (EC 2.3.1.51), encoded by HMPREF9518_RS11780.
- CTP + proton + 1,2-dianteisopentadecanoyl-sn-glycerol 3-phosphate (12-methyl-tetradecanoyl, anteiso-C15) -> CDP-1,2-dianteisopentadecanoylglycerol (12-methyl-tetradecanoyl, anteiso-C15) + Diphosphate in the cytosol. anteisopentadecanoyl-phosphatidate cytidylyltransferase (EC 2.7.7.41), encoded by HMPREF9518_RS12520.
- CDP-1,2-dianteisopentadecanoylglycerol (12-methyl-tetradecanoyl, anteiso-C15) + Glycerol 3-phosphate -> CMP + proton + Phosphatidylglycerophosphate (12-methyl-tetradecanoyl, anteiso-C15) in the cytosol. anteisopentadecanoyl-CDPdiacylglycerolsn-glycerol-3-phosphate 3-phosphatidyltransferase (EC 2.7.8.5), encoded by HMPREF9518_RS08285.
- fa12coa,Anteiso-C17:0 CoA Anteisoheptadecanoyl-CoA + Glycerol 3-phosphate -> 1-anteisoheptadecanoyl-sn-glycerol 3-phosphate (14-methyl-hexadecanoyl, anteiso-C17) + Coenzyme A in the cytosol. anteisoheptadecanoyl-glycerol-3-phosphate O-acyltransferase (EC 2.3.1.15), encoded by HMPREF9518_RS08450 and unknown gene.
- 1-anteisoheptadecanoyl-sn-glycerol 3-phosphate (14-methyl-hexadecanoyl, anteiso-C17) + fa12coa,Anteiso-C17:0 CoA Anteisoheptadecanoyl-CoA -> Coenzyme A + 1,2-dianteisoheptadecanoyl-sn-glycerol 3-phosphate (14-methyl-hexadecanoyl, anteiso-C17) in the cytosol. anteisoheptadecanoyl-1-acylglycerol-3-phosphate O-acyltransferase (EC 2.3.1.51), encoded by HMPREF9518_RS11780.
- CTP + proton + 1,2-dianteisoheptadecanoyl-sn-glycerol 3-phosphate (14-methyl-hexadecanoyl, anteiso-C17) -> CDP-1,2-dianteisoheptadecanoylglycerol (14-methyl-hexadecanoyl, anteiso-C17) + Diphosphate in the cytosol. anteisoheptadecanoyl-phosphatidate cytidylyltransferase (EC 2.7.7.41), encoded by HMPREF9518_RS12520.
- CDP-1,2-dianteisoheptadecanoylglycerol (14-methyl-hexadecanoyl, anteiso-C17) + Glycerol 3-phosphate -> CMP + proton + Phosphatidylglycerophosphate (14-methyl-hexadecanoyl, anteiso-C17) in the cytosol. anteisoheptadecanoyl-CDPdiacylglycerolsn-glycerol-3-phosphate 3-phosphatidyltransferase (EC 2.7.8.5), encoded by HMPREF9518_RS08285.
- Water + Phosphatidylglycerophosphate (14-methyl-hexadecanoyl, anteiso-C17) -> Phosphatidylglycerol (14-methyl-hexadecanoyl, anteiso-C17) + hydrogenphosphate in the cytosol. anteisoheptadecanoyl-Phosphatidylglycerophosphate phosphohydrolase (EC 3.1.3.27), no gene assigned.
- CDP-1,2-dianteisoheptadecanoylglycerol (14-methyl-hexadecanoyl, anteiso-C17) + L-serine -> CMP + proton + Phosphatidylserine (14-methyl-hexadecanoyl, anteiso-C17) in the cytosol. anteisoheptadecanoyl-CDPdiacylglycerol-serine O-phosphatidyltransferase (EC 2.7.8.8), no gene assigned.
- proton + Phosphatidylserine (14-methyl-hexadecanoyl, anteiso-C17) -> Carbon dioxide + Phosphatidylethanolamine (14-methyl-hexadecanoyl, anteiso-C17) in the cytosol. anteisoheptadecanoyl-phosphatidylserine decarboxylase (EC 4.1.1.65), no gene assigned.
- Water + 1,2-dianteisoheptadecanoyl-sn-glycerol 3-phosphate (14-methyl-hexadecanoyl, anteiso-C17) -> 1,2-Dianteisoheptadecanoyl-sn-glycerol + hydrogenphosphate in the cytosol. anteisoheptadecanoyl-phosphatidic acid phosphatase (EC 3.1.3.4), no gene assigned.
- 1,2-Dianteisoheptadecanoyl-sn-glycerol + UDPglucose <-> proton + Monoglucosyl-1,2 dianteisoheptadecanoylglycerol + UDP in the cytosol. anteisoheptadecanoyl-UDP-glucosyltransferase (monoglucosyl), no gene assigned.
- Monoglucosyl-1,2 dianteisoheptadecanoylglycerol + UDPglucose <-> Diglucosyl-1,2 dianteisoheptadecanoylglycerol + proton + UDP in the cytosol. anteisoheptadecanoyl-UDP-glucosyltransferase (diglucosyl), no gene assigned.
- 1,2-Dianteisoheptadecanoyl-sn-glycerol + ATP -> ADP + proton + 1,2-dianteisoheptadecanoyl-sn-glycerol 3-phosphate (14-methyl-hexadecanoyl, anteiso-C17) in the cytosol. anteisoheptadecanoyl-Diacylglycerol kinase (EC 2.7.1.107), encoded by HMPREF9518_RS12895.

Subsystem: Glycerophospholipid metabolism